One subsystem of 1196186.3 (emmamglass/PATHGENN), a genome-scale metabolic model of Listeria monocytogenes serotype 1/2a str. 08-7669: 17 reactions and 23 genes.
The model file names no subsystems; reactions are grouped by the subsystem or pathway that their identifiers have in BiGG, VMH, KEGG or MetaCyc, so a group may be only a fragment of its pathway.
Identifiers like acra:BSY15_422 are KEGG genes, often of other species, which seem to stand in for this genome's matching genes.

1. NAD diphosphatase, EC 3.6.1.22, 3.6.1.9
   H2O + NAD => AMP + 2 H+ + Nicotinamide ribonucleotide  (cytosol)
   Genes: acra:BSY15_422

2. Nicotinamide ribonucleotide phosphohydrolase, EC 3.1.3.5
   Nicotinamide ribonucleotide + H2O <=> N-Ribosylnicotinamide + Phosphate  (cytosol)
   Genes: pbut:DTO10_09525 or lmr:LMR479A_0138 or bih:BIP78_1623 or pdh:B9T62_01610

3. ATP:N-ribosylnicotinamide 5'-phosphotransferase, EC 2.7.1.22
   ATP + N-Ribosylnicotinamide <=> ADP + H+ + Nicotinamide ribonucleotide  (cytosol)
   Genes: smf:Smon_0517

4. Nicotinamide-D-ribonucleotide amidohydrolase, EC 3.5.1.42
   H2O + Nicotinamide ribonucleotide <=> NH3 + Nicotinate ribonucleotide  (cytosol)
   Genes: lmn:LM5578_1538

5. Nicotinate D-ribonucleotide phosphohydrolase, EC 3.1.3.5
   Nicotinate ribonucleotide + H2O => Nicotinate D-ribonucleoside + Phosphate  (cytosol)
   Genes: pbut:DTO10_09525 or lmr:LMR479A_0138 or bih:BIP78_1623 or pdh:B9T62_01610

6. Nicotinate D-ribonucleoside:orthophosphate ribosyltransferase, EC 2.4.2.1
   Nicotinate D-ribonucleoside + Phosphate <=> H+ + Niacin + Ribose 1-phosphate  (cytosol)
   Genes: lmo:lmo1953 or lmo:lmo1856

7. Nicotinate Phosphoribosyltransferase, EC 2.4.2.11
   PPi + Nicotinate ribonucleotide <=> PRPP + Niacin  (cytosol)
   Genes: lmo:lmo1092 or aaxa:NCTC10138_01451

8. Nicotinamidase, EC 3.5.1.19, 3.5.1.4
   H2O + Nicotinamide <=> NH3 + Niacin  (cytosol)
   Genes: lmo:lmo2571

9. N-Ribosylnicotinamide:orthophosphate ribosyltransferase, EC 2.4.2.1
   Phosphate + N-Ribosylnicotinamide <=> Nicotinamide + H+ + Ribose 1-phosphate  (cytosol)
   Genes: lmo:lmo1953 or lmo:lmo1856

10. Deamino-NAD+ nucleotidohydrolase, EC 3.6.1.22, 3.6.1.9
   Deamido-NAD + H2O <=> AMP + 2 H+ + Nicotinate ribonucleotide  (cytosol)
   Genes: acra:BSY15_422

11. Atp:Nicotinamide-Nucleotide Adenylyltransferase, Nucleus, EC 2.7.7.1, 2.7.7.18
   ATP + Nicotinate ribonucleotide => PPi + Deamido-NAD  (cytosol)
   Genes: mul:MUL_3692 or smf:Smon_0517 or lbw:C3V36_10360 or lmn:LM5578_1630

12. Nad(+) Synthetase, EC 6.3.1.5, 6.3.5.1
   ATP + NH3 + Deamido-NAD => NAD + PPi + AMP + 2 H+  (cytosol)
   Genes: lmn:LM5578_1176 or ble:BleG1_2142

13. Atp:Nicotinamide-Nucleotide Adenylyltransferase, Nucleus, EC 2.7.7.1, 2.7.7.18
   ATP + Nicotinamide ribonucleotide <=> NAD + PPi  (cytosol)
   Genes: mul:MUL_3692 or smf:Smon_0517 or lbw:C3V36_10360 or lmn:LM5578_1630

14. Rxnbwi-19.X, EC 2.7.1.23
   ATP + NAD <=> NADP + ADP + H+  (cytosol)
   Genes: lmo:lmo1586 or lmo:lmo0968

15. L-Aspartate Oxidase, EC 1.4.3.16
   O2 + L-Aspartate => H2O2 + Iminoaspartate  (cytosol)
   Genes: lmn:LM5578_2225

16. Quinolinate Synthase, EC 2.5.1.72
   Glycerone-phosphate + Iminoaspartate => Quinolinate + 2 H2O + Phosphate + H+  (cytosol)
   Genes: lmn:LM5578_2227 or saga:M5M_19155

17. 2,5-Dihydroxypyridine:Oxygen 5,6-Oxidoreductase, EC 1.13.11.9
   2,5-Dihydroxypyridine + O2 => N-Formyl maleamic acid + H+  (cytosol)
   Genes: has:Halsa_0295

Subsystem: Nicotinate and nicotinamide metabolism